AGORA2 Helicobacter pylori Rif2: Methane metabolism
Organism: Helicobacter pylori Rif2
3 reactions and 2 genes.
Reactions are grouped by the subsystem they have in other AGORA2 strains.

- alpha,beta-Dihydroxyethyl-ThDP + formaldehyde <-> glycerone + H+ + Thiamine diphosphate in the cytoplasm. alpha,beta-Dihydroxyethyl-TPP:formaldehyde glycolaldehydetransferase, encoded by WP_001863059.1.
- formaldehyde + D-xylulose 5-phosphate(2-) <-> glycerone + Glyceraldehyde 3-phosphate in the cytoplasm. D-Xylulose-5-phosphate:formaldehyde glycolaldehydetransferase, encoded by WP_001863059.1.
- 5,10-Methylenetetrahydromethanopterin + NADP+ <-> 5,10-Methenyl-5,6,7,8-tetrahydromethanopterin + NADPH in the cytoplasm. 5,10-Methylenetetrahydromethanopterin: NADP+ Oxidoreductase, encoded by WP_001169304.1.

Genes: WP_001863059.1, WP_001169304.1